One subsystem of Pichia pastoris (opencobra/cobratoolbox), a genome-scale metabolic model of Komagataella pastoris: 17 reactions and 20 genes.

1. UTP:alpha-D-glucose-1-phosphate uridylyltransferase
   alpha-D-Glucose 1-phosphate_C6H13O9P + UTP_C9H15N2O15P3 ⇌ Diphosphate_P2H4O7 + UDP-glucose_C15H24N2O17P2  (cytoplasm)
   Genes: PAS_chr1-3_0122

2. UDP-glucose:glycogen
   UDP-glucose_C15H24N2O17P2 → H+_H + UDP_C9H14N2O12P2 + Glycogen_C24H42O21  (cytoplasm)
   Genes: PAS_chr4_0847 or PAS_chr3_0781

3. 1,4-alpha-D-Glucan:orthophosphate alpha-D-glucosyltransferase
   Orthophosphate_H3PO4 + Glycogen_C24H42O21 → alpha-D-Glucose-1-phosphate  (cytoplasm)
   Genes: PAS_chr2-1_0173

4. Dextrin 6-alpha-D-glucanohydrolase
   H2O_H2O + Glycogen_C24H42O21 → alpha-D-Glucose_C6H12O6  (cytoplasm)
   Genes: PAS_chr4_0579 or PAS_chr2-2_0437

5. 1,4-alpha-D-Glucan:1,4-alpha-D-glucan 4-alpha-D-glycosyltransferase
   alpha-D-Glucose_C6H12O6 + Amylose → Maltose_C12H22O11  (cytoplasm)
   Genes: PAS_chr2-2_0437

6. maltose glucohydrolase
   H2O_H2O + Maltose_C12H22O11 → 2 alpha-D-Glucose_C6H12O6  (cytoplasm)

7. UDPglucose:D-glucose-6-phosphate 1-alpha-D-glucosyltransferase
   alpha-D-Glucose 6-phosphate_C6H13O9P + UDP-glucose_C15H24N2O17P2 → UDP_C9H14N2O12P2 + alpha,alpha'-Trehalose 6-phosphate_C12H23O14P  (cytoplasm)
   Genes: PAS_c131_0017 and PAS_chr2-1_0739 and PAS_chr1-3_0054

8. Trehalose-6-phosphate phosphohydrolase
   H2O_H2O + alpha,alpha'-Trehalose 6-phosphate_C12H23O14P → Orthophosphate_H3PO4 + alpha,alpha-Trehalose_C12H22O11  (cytoplasm)
   Genes: PAS_chr1-3_0054

9. alpha,alpha-trehalose glucohydrolase
   H2O_H2O + alpha,alpha-Trehalose_C12H22O11 → 2 alpha-D-Glucose_C6H12O6  (cytoplasm)
   Genes: PAS_chr4_0816

10. 1,4-alpha-D-Glucan:orthophosphate alpha-D-glucosyltransferase
   Orthophosphate_H3PO4 + Starch → Amylose + D-Glucose 1-phosphate_C6H13O9P  (cytoplasm)
   Genes: PAS_chr2-1_0173

11. UDPglucose:1,3-beta-D-glucan 3-beta-D-glucosyltransferase
   UDP-glucose_C15H24N2O17P2 → UDP_C9H14N2O12P2 + 1,3-beta-D-Glucan  (cytoplasm)
   Genes: PAS_chr2-1_0661 or PAS_chr1-3_0225 or PAS_chr2-1_0263

12. 1,3-beta-Glucan glucohydrolase
   H2O_H2O + 1,3-beta-D-Glucan → alpha-D-Glucose_C6H12O6  (cytoplasm)
   Genes: PAS_chr1-4_0082 or PAS_chr2-1_0454 or PAS_chr4_0692

13. cellobiose glucohydrolase
   H2O_H2O + Cellobiose_C12H22O11 → 2 beta-D-Glucose_C6H12O6  (cytoplasm)
   Genes: PAS_chr4_0013

14. alpha,alpha-trehalose glucohydrolase
   alpha,alpha-Trehalose_C12H22O11 + H2O_H2O → 2 alpha-D-Glucose_C6H12O6  (extracellular)
   Genes: PAS_chr4_0342

15. 1,4-alpha-D-Glucan glucohydrolase
   H2O_H2O + Starch → alpha-D-Glucose_C6H12O6  (cytoplasm)
   Genes: PAS_chr4_0579

16. Dextrin 6-alpha-D-glucanohydrolase
   H2O_H2O + Starch → alpha-D-Glucose_C6H12O6 + Amylose  (cytoplasm)
   Genes: PAS_chr2-2_0437

17. alpha-D-Glucose 1-phosphate 1,6-phosphomutase
   alpha-D-Glucose 1-phosphate_C6H13O9P ⇌ alpha-D-Glucose 6-phosphate_C6H13O9P  (cytoplasm)
   Genes: PAS_chr1-4_0264 or PAS_chr2-1_0771

Genes: PAS_chr2-1_0173, PAS_chr4_0847, PAS_chr3_0781, PAS_c131_0017, PAS_chr2-1_0739, PAS_chr1-3_0054, PAS_chr2-2_0437, PAS_chr2-1_0661, PAS_chr1-3_0225, PAS_chr2-1_0263, PAS_chr1-3_0122, PAS_chr4_0013, PAS_chr4_0816, PAS_chr4_0342, PAS_chr4_0579, PAS_chr1-4_0082, PAS_chr2-1_0454, PAS_chr4_0692, PAS_chr1-4_0264, PAS_chr2-1_0771

Subsystem: Starch and sucrose metabolism